One subsystem of EMBL GEMs Anaerotruncus colihominis DSM 17241, a genome-scale metabolic model of Anaerotruncus colihominis DSM 17241: 111 reactions and 38 genes.
The model file names no subsystems; reactions are grouped by the subsystem or pathway that their identifiers have in BiGG, VMH, KEGG or MetaCyc, so a group may be only a fragment of its pathway.

1. 3-oxoacyl-[acyl-carrier-protein] reductase (n-C4:0), EC 1.1.1.100
   Acetoacetyl-ACP + H+ + NADPH <=> (3R)-3-Hydroxyacyl-[acyl-carrier protein] + NADP+  (cytosol)
   Genes: fabG or NQ528_RS00245 or WP_006876287.1 or NQ528_RS15675

2. 3-hydroxyacyl-[acyl-carrier-protein] dehydratase (n-C4:0), EC 4.2.1.58
   (3R)-3-Hydroxyacyl-[acyl-carrier protein] => But-2-enoyl-[acyl-carrier protein] + H2O  (cytosol)
   Genes: fabZ

3. Enoyl-[acyl-carrier-protein] reductase (NADH) (n-C4:0), EC 2.3.1.-
   But-2-enoyl-[acyl-carrier protein] + H+ + NADH => Butyryl-ACP (n-C4:0ACP) + NAD+  (cytosol)
   Genes: fabK

4. 3-oxoacyl-[acyl-carrier-protein] synthase (n-C6:0), EC 2.3.1.86
   Butyryl-ACP (n-C4:0ACP) + H+ + Malonyl-[acyl-carrier protein] => 3-Oxohexanoyl-[acyl-carrier protein] + Acyl carrier protein + CO2  (cytosol)
   Genes: WP_006873299.1 or fabF

5. 3-oxoacyl-[acyl-carrier-protein] reductase (n-C6:0), EC 2.3.1.86
   3-Oxohexanoyl-[acyl-carrier protein] + H+ + NADPH <=> (R)-3-Hydroxyhexanoyl-[acyl-carrier protein] + NADP+  (cytosol)
   Genes: fabG or NQ528_RS00245 or WP_006876287.1 or NQ528_RS15675

6. 3-hydroxyacyl-[acyl-carrier-protein] dehydratase (n-C6:0), EC 4.2.1.59
   (R)-3-Hydroxyhexanoyl-[acyl-carrier protein] => H2O + Trans-Hex-2-enoyl-[acyl-carrier protein]  (cytosol)
   Genes: fabZ

7. Enoyl-[acyl-carrier-protein] reductase (NADH) (n-C6:0), EC 2.3.1.-
   H+ + NADH + Trans-Hex-2-enoyl-[acyl-carrier protein] => Hexanoyl-ACP (n-C6:0ACP) + NAD+  (cytosol)
   Genes: fabK

8. 3-oxoacyl-[acyl-carrier-protein] synthase (n-C8:0), EC 2.3.1.86
   H+ + Hexanoyl-ACP (n-C6:0ACP) + Malonyl-[acyl-carrier protein] => 3-Oxooctanoyl-[acyl-carrier protein] + Acyl carrier protein + CO2  (cytosol)
   Genes: WP_006873299.1 or fabF

9. 3-oxoacyl-[acyl-carrier-protein] reductase (n-C8:0), EC 2.3.1.86
   3-Oxooctanoyl-[acyl-carrier protein] + H+ + NADPH <=> (R)-3-Hydroxyoctanoyl-[acyl-carrier protein] + NADP+  (cytosol)
   Genes: fabG or NQ528_RS00245 or WP_006876287.1 or NQ528_RS15675

10. 3-hydroxyacyl-[acyl-carrier-protein] dehydratase (n-C8:0), EC 4.2.1.59
   (R)-3-Hydroxyoctanoyl-[acyl-carrier protein] => H2O + Trans-Oct-2-enoyl-[acyl-carrier protein]  (cytosol)
   Genes: fabZ

11. Enoyl-[acyl-carrier-protein] reductase (NADH) (n-C8:0), EC 2.3.1.-
   H+ + NADH + Trans-Oct-2-enoyl-[acyl-carrier protein] => NAD+ + Octanoyl-ACP (n-C8:0ACP)  (cytosol)
   Genes: fabK

12. 3-oxoacyl-[acyl-carrier-protein] synthase (n-C10:0), EC 2.3.1.86
   H+ + Malonyl-[acyl-carrier protein] + Octanoyl-ACP (n-C8:0ACP) => 3-Oxodecanoyl-[acyl-carrier protein] + Acyl carrier protein + CO2  (cytosol)
   Genes: WP_006873299.1 or fabF

13. 3-oxoacyl-[acyl-carrier-protein] reductase (n-C10:0), EC 2.3.1.86
   3-Oxodecanoyl-[acyl-carrier protein] + H+ + NADPH <=> (R)-3-Hydroxydecanoyl-[acyl-carrier protein] + NADP+  (cytosol)
   Genes: fabG or NQ528_RS00245 or WP_006876287.1 or NQ528_RS15675

14. 3-hydroxyacyl-[acyl-carrier-protein] dehydratase (n-C10:0), EC 4.2.1.59
   (R)-3-Hydroxydecanoyl-[acyl-carrier protein] => H2O + Trans-Dec-2-enoyl-[acyl-carrier protein]  (cytosol)
   Genes: fabZ

15. Enoyl-[acyl-carrier-protein] reductase (NADH) (n-C10:0), EC 2.3.1.-
   H+ + NADH + Trans-Dec-2-enoyl-[acyl-carrier protein] => Decanoyl-ACP (n-C10:0ACP) + NAD+  (cytosol)
   Genes: fabK

16. 3-oxoacyl-[acyl-carrier-protein] synthase (n-C12:0), EC 2.3.1.86
   Decanoyl-ACP (n-C10:0ACP) + H+ + Malonyl-[acyl-carrier protein] => 3-Oxododecanoyl-[acyl-carrier protein] + Acyl carrier protein + CO2  (cytosol)
   Genes: WP_006873299.1 or fabF

17. 3-oxoacyl-[acyl-carrier-protein] reductase (n-C12:0), EC 2.3.1.86
   3-Oxododecanoyl-[acyl-carrier protein] + H+ + NADPH <=> (R)-3-Hydroxydodecanoyl-[acyl-carrier protein] + NADP+  (cytosol)
   Genes: fabG or NQ528_RS00245 or WP_006876287.1 or NQ528_RS15675

18. 3-hydroxyacyl-[acyl-carrier-protein] dehydratase (n-C12:0), EC 4.2.1.59
   (R)-3-Hydroxydodecanoyl-[acyl-carrier protein] => H2O + Trans-Dodec-2-enoyl-[acyl-carrier protein]  (cytosol)
   Genes: fabZ

19. Enoyl-[acyl-carrier-protein] reductase (NADH) (n-C12:0), EC 2.3.1.-
   H+ + NADH + Trans-Dodec-2-enoyl-[acyl-carrier protein] => Dodecanoyl-ACP (n-C12:0ACP) + NAD+  (cytosol)
   Genes: fabK

20. 3-oxoacyl-[acyl-carrier-protein] synthase (n-C14:0), EC 2.3.1.86
   Dodecanoyl-ACP (n-C12:0ACP) + H+ + Malonyl-[acyl-carrier protein] => 3-Oxotetradecanoyl-[acyl-carrier protein] + Acyl carrier protein + CO2  (cytosol)
   Genes: WP_006873299.1 or fabF

21. 3-oxoacyl-[acyl-carrier-protein] reductase (n-C14:0), EC 2.3.1.86
   3-Oxotetradecanoyl-[acyl-carrier protein] + H+ + NADPH <=> (R)-3-Hydroxytetradecanoyl-[acyl-carrier protein] + NADP+  (cytosol)
   Genes: fabG or NQ528_RS00245 or WP_006876287.1 or NQ528_RS15675

22. 3-hydroxyacyl-[acyl-carrier-protein] dehydratase (n-C14:0), EC 4.2.1.59
   (R)-3-Hydroxytetradecanoyl-[acyl-carrier protein] => H2O + Trans-Tetradec-2-enoyl-[acyl-carrier protein]  (cytosol)
   Genes: fabZ

23. Enoyl-[acyl-carrier-protein] reductase (NADH) (n-C14:0), EC 2.3.1.-
   H+ + NADH + Trans-Tetradec-2-enoyl-[acyl-carrier protein] => Myristoyl-ACP (n-C14:0ACP) + NAD+  (cytosol)
   Genes: fabK

24. 3-oxoacyl-[acyl-carrier-protein] synthase (n-C16:0), EC 2.3.1.86
   H+ + Malonyl-[acyl-carrier protein] + Myristoyl-ACP (n-C14:0ACP) => 3-Oxohexadecanoyl-[acyl-carrier protein] + Acyl carrier protein + CO2  (cytosol)
   Genes: WP_006873299.1 or fabF

25. 3-oxoacyl-[acyl-carrier-protein] reductase (n-C16:0), EC 2.3.1.86
   3-Oxohexadecanoyl-[acyl-carrier protein] + H+ + NADPH <=> R-3-hydroxypalmitoyl-[acyl-carrier protein] + NADP+  (cytosol)
   Genes: fabG or NQ528_RS00245 or WP_006876287.1 or NQ528_RS15675

26. 3-hydroxyacyl-[acyl-carrier-protein] dehydratase (n-C16:0), EC 4.2.1.59
   R-3-hydroxypalmitoyl-[acyl-carrier protein] => H2O + Trans-Hexadec-2-enoyl-[acyl-carrier protein]  (cytosol)
   Genes: fabZ

27. Enoyl-[acyl-carrier-protein] reductase (NADH) (n-C16:0), EC 1.3.1.9
   H+ + NADH + Trans-Hexadec-2-enoyl-[acyl-carrier protein] => NAD+ + Palmitoyl-ACP (n-C16:0ACP)  (cytosol)
   Genes: fabK

28. 3-oxoacyl-[acyl-carrier-protein] synthase (n-C18:0), EC 2.3.1.41
   H+ + Malonyl-[acyl-carrier protein] + Palmitoyl-ACP (n-C16:0ACP) => 3-Oxooctadecanoyl-[acyl-carrier protein] + Acyl carrier protein + CO2  (cytosol)
   Genes: WP_006873299.1 or fabF

29. 3-oxoacyl-[acyl-carrier-protein] reductase (n-C18:0), EC 1.1.1.100
   3-Oxooctadecanoyl-[acyl-carrier protein] + H+ + NADPH <=> (R)-3-Hydroxyoctadecanoyl-[acyl-carrier protein] + NADP+  (cytosol)
   Genes: fabG or NQ528_RS00245 or WP_006876287.1 or NQ528_RS15675

30. 3-hydroxyacyl-[acyl-carrier-protein] dehydratase (n-C18:0), EC 4.2.1.61
   (R)-3-Hydroxyoctadecanoyl-[acyl-carrier protein] => H2O + Trans-octadec-2-enoyl-[acyl-carrier protein]  (cytosol)
   Genes: fabZ

31. Enoyl-[acyl-carrier-protein] reductase (NADH) (n-C18:0), EC 1.3.1.9
   H+ + NADH + Trans-octadec-2-enoyl-[acyl-carrier protein] => NAD+ + Octadecanoyl-ACP (n-C18:0ACP)  (cytosol)
   Genes: fabK

32. Acyl-[acyl-carrier-protein] synthetase (n-C14:0), EC 6.2.1.20
   Acyl carrier protein + ATP + Tetradecanoate (n-C14:0) => AMP + Myristoyl-ACP (n-C14:0ACP) + Diphosphate  (cytosol)

33. Acyl-[acyl-carrier-protein] synthetase  (n-C16:0), EC 6.2.1.20
   Acyl carrier protein + ATP + Hexadecanoate (n-C16:0) => AMP + Palmitoyl-ACP (n-C16:0ACP) + Diphosphate  (cytosol)

34. Acyl-[acyl-carrier-protein] synthetase  (n-C16:1)
   Acyl carrier protein + ATP + Hexadecenoate (n-C16:1) => AMP + Cis-hexadec-9-enoyl-[acyl-carrier protein] (n-C16:1) + Diphosphate  (cytosol)

35. 3-oxoacyl-[acyl-carrier-protein] synthase (n-C18:1), EC 2.3.1.179
   H+ + Cis-hexadec-9-enoyl-[acyl-carrier protein] (n-C16:1) + Malonyl-[acyl-carrier protein] => 3-oxo-cis-vacc-11-enoyl-[acyl-carrier protein] + Acyl carrier protein + CO2  (cytosol)
   Genes: WP_006873299.1 or fabF

36. 3-oxoacyl-[acyl-carrier-protein] reductase (n-C18:1), EC 1.1.1.100
   3-oxo-cis-vacc-11-enoyl-[acyl-carrier protein] + H+ + NADPH => (R)-3-hydroxy-cis-vacc-11-enoyl-[acyl-carrier protein] + NADP+  (cytosol)
   Genes: fabG or NQ528_RS00245 or WP_006876287.1 or NQ528_RS15675

37. 3-hydroxyacyl-[acyl-carrier-protein] dehydratase (n-C18:1), EC 4.2.1.61
   (R)-3-hydroxy-cis-vacc-11-enoyl-[acyl-carrier protein] => H2O + Trans-3-cis-11-vacceoyl-[acyl-carrier protein]  (cytosol)
   Genes: fabZ

38. Enoyl-[acyl-carrier-protein] reductase (NADH) (n-C18:1), EC 1.3.1.9
   H+ + NADH + Trans-3-cis-11-vacceoyl-[acyl-carrier protein] => NAD+ + Cis-octadec-11-enoyl-[acyl-carrier protein] (n-C18:1)  (cytosol)
   Genes: fabK

39. Acyl-[acyl-carrier-protein] synthetase  (n-C18:1)
   Acyl carrier protein + ATP + Octadecenoate (n-C18:1) => AMP + Cis-octadec-11-enoyl-[acyl-carrier protein] (n-C18:1) + Diphosphate  (cytosol)

40. Acyl-[acyl-carrier-protein] synthetase  (n-C18:0), EC 6.2.1.20
   Acyl carrier protein + ATP + Octadecanoate (n-C18:0) => AMP + Octadecanoyl-ACP (n-C18:0ACP) + Diphosphate  (cytosol)

41. Acyl-[acyl-carrier-protein] synthetase  (n-C12:0), EC 6.2.1.
   Acyl carrier protein + ATP + Dodecanoate (n-C12:0) => AMP + Dodecanoyl-ACP (n-C12:0ACP) + Diphosphate  (cytosol)

42. Acyl-[acyl-carrier-protein] synthetase  (n-C10:0), EC 6.2.1.20
   Acyl carrier protein + ATP + Decanoate (n-C10:0) => AMP + Decanoyl-ACP (n-C10:0ACP) + Diphosphate  (cytosol)

43. Trans-2-decenoyl-ACP isomerase
   Trans-Dec-2-enoyl-[acyl-carrier protein] <=> Cis-dec-3-enoyl-[acyl-carrier protein] (n-C10:1)  (cytosol)

44. 3-oxoacyl-[acyl-carrier-protein] synthase (n-C12:1), EC 2.3.1.41
   Cis-dec-3-enoyl-[acyl-carrier protein] (n-C10:1) + H+ + Malonyl-[acyl-carrier protein] => 3-oxo-cis-dodec-5-enoyl-[acyl-carrier protein] + Acyl carrier protein + CO2  (cytosol)
   Genes: WP_006873299.1 or fabF

45. 3-oxoacyl-[acyl-carrier-protein] reductase (n-C12:1), EC 1.1.1.100
   3-oxo-cis-dodec-5-enoyl-[acyl-carrier protein] + H+ + NADPH => (R)-3-hydroxy-cis-dodec-5-enoyl-[acyl-carrier protein] + NADP+  (cytosol)
   Genes: fabG or NQ528_RS00245 or WP_006876287.1 or NQ528_RS15675

46. 3-hydroxyacyl-[acyl-carrier-protein] dehydratase (n-C12:1), EC 4.2.1.61
   (R)-3-hydroxy-cis-dodec-5-enoyl-[acyl-carrier protein] => H2O + Trans-3-cis-5-dodecenoyl-[acyl-carrier protein]  (cytosol)
   Genes: fabZ

47. Enoyl-[acyl-carrier-protein] reductase (NADH) (n-C12:1), EC 1.3.1.9
   H+ + NADH + Trans-3-cis-5-dodecenoyl-[acyl-carrier protein] => Cis-dodec-5-enoyl-[acyl-carrier protein] (n-C12:1) + NAD+  (cytosol)
   Genes: fabK

48. 3-oxoacyl-[acyl-carrier-protein] synthase (n-C14:1), EC 2.3.1.41
   Cis-dodec-5-enoyl-[acyl-carrier protein] (n-C12:1) + H+ + Malonyl-[acyl-carrier protein] => 3-oxo-cis-myristol-7-eoyl-[acyl-carrier protein] + Acyl carrier protein + CO2  (cytosol)
   Genes: WP_006873299.1 or fabF

49. 3-oxoacyl-[acyl-carrier-protein] reductase (n-C14:1), EC 1.1.1.100
   3-oxo-cis-myristol-7-eoyl-[acyl-carrier protein] + H+ + NADPH => (R)-3-hydroxy-cis-myristol-7-eoyl-[acyl-carrier protein] + NADP+  (cytosol)
   Genes: fabG or NQ528_RS00245 or WP_006876287.1 or NQ528_RS15675

50. 3-hydroxyacyl-[acyl-carrier-protein] dehydratase (n-C14:1), EC 4.2.1.61
   (R)-3-hydroxy-cis-myristol-7-eoyl-[acyl-carrier protein] => H2O + Trans-3-cis-7-myristoleoyl-[acyl-carrier protein]  (cytosol)
   Genes: fabZ

51. Enoyl-[acyl-carrier-protein] reductase (NADH) (n-C14:1), EC 1.3.1.9
   H+ + NADH + Trans-3-cis-7-myristoleoyl-[acyl-carrier protein] => NAD+ + Cis-tetradec-7-enoyl-[acyl-carrier protein] (n-C14:1)  (cytosol)
   Genes: fabK

52. 3-oxoacyl-[acyl-carrier-protein] synthase (n-C16:1), EC 2.3.1.41
   H+ + Malonyl-[acyl-carrier protein] + Cis-tetradec-7-enoyl-[acyl-carrier protein] (n-C14:1) => 3-oxo-cis-palm-9-eoyl-[acyl-carrier protein] + Acyl carrier protein + CO2  (cytosol)
   Genes: WP_006873299.1 or fabF

53. 3-oxoacyl-[acyl-carrier-protein] reductase (n-C16:1), EC 1.1.1.100
   3-oxo-cis-palm-9-eoyl-[acyl-carrier protein] + H+ + NADPH => (R)-3-hydroxy-cis-palm-9-eoyl-[acyl-carrier protein] + NADP+  (cytosol)
   Genes: fabG or NQ528_RS00245 or WP_006876287.1 or NQ528_RS15675

54. 3-hydroxyacyl-[acyl-carrier-protein] dehydratase (n-C16:1), EC 4.2.1.61
   (R)-3-hydroxy-cis-palm-9-eoyl-[acyl-carrier protein] => H2O + Trans-3-cis-9-palmitoleoyl-[acyl-carrier protein]  (cytosol)
   Genes: fabZ

55. Enoyl-[acyl-carrier-protein] reductase (NADH) (n-C16:1), EC 1.3.1.9
   H+ + NADH + Trans-3-cis-9-palmitoleoyl-[acyl-carrier protein] => Cis-hexadec-9-enoyl-[acyl-carrier protein] (n-C16:1) + NAD+  (cytosol)
   Genes: fabK

56. D-alanine-D-alanine ligase (reversible), EC 6.3.2.4
   2 D-Alanine + ATP <=> ADP + D-Alanyl-D-alanine + H+ + Phosphate  (cytosol)
   Genes: NQ528_RS15835

57. UDP-N-acetylmuramoyl-L-alanyl-D-glutamyl-meso-2,6-diaminopimeloyl-D-alanyl-D-alanine synthetase, EC 6.3.2.10
   D-Alanyl-D-alanine + ATP + UDP-N-acetylmuramoyl-L-alanyl-D-gamma-glutamyl-meso-2,6-diaminopimelate => ADP + H+ + Phosphate + UDP-N-acetylmuramoyl-L-alanyl-D-glutamyl-meso-2,6-diaminopimeloyl-D-alanyl-D-alanine  (cytosol)
   Genes: WP_040343068.1

58. Phospho-N-acetylmuramoyl-pentapeptide-transferase (meso-2,6-diaminopimelate), EC 2.7.8.13
   Undecaprenyl phosphate + UDP-N-acetylmuramoyl-L-alanyl-D-glutamyl-meso-2,6-diaminopimeloyl-D-alanyl-D-alanine => Undecaprenyl-diphospho-N-acetylmuramoyl-L-alanyl-D-glutamyl-meso-2,6-diaminopimeloyl-D-alanyl-D-alanine + UMP  (cytosol)
   Genes: mraY

59. UDP-N-acetylglucosamine-N-acetylmuramyl-(pentapeptide)pyrophosphoryl-undecaprenol N-acetylglucosamine transferase, EC 2.4.1.227
   UDP-N-acetyl-D-glucosamine + Undecaprenyl-diphospho-N-acetylmuramoyl-L-alanyl-D-glutamyl-meso-2,6-diaminopimeloyl-D-alanyl-D-alanine => H+ + Undecaprenyl-diphospho-N-acetylmuramoyl-(N-acetylglucosamine)-L-ala-D-glu-meso-2,6-diaminopimeloyl-D-ala-D-ala + UDP  (cytosol)
   Genes: murG

60. Fatty-acid-CoA ligase (decanoate transport via vectoral Co-A coupling)
   ATP [cytosol] + CoA [cytosol] + Decanoate (n-C10:0) [periplasm] + H+ [periplasm] => AMP [cytosol] + Decanoyl-CoA (n-C10:0CoA) [cytosol] + H+ [cytosol] + Diphosphate [cytosol]
   Genes: WP_006877058.1

61. Fatty-acid-CoA thioesterase (decanoate), EC 3.1.2.2
   Decanoyl-CoA (n-C10:0CoA) + H2O => CoA + Decanoate (n-C10:0) + H+  (cytosol)

62. Fatty-acid-CoA ligase (dodecanoate transport via vectoral Co-A coupling)
   ATP [cytosol] + CoA [cytosol] + Dodecanoate (n-C12:0) [periplasm] + H+ [periplasm] => AMP [cytosol] + Dodecanoyl-CoA (n-C12:0CoA) [cytosol] + H+ [cytosol] + Diphosphate [cytosol]
   Genes: WP_006877058.1

63. Fatty-acid-CoA ligase (tetradecanoate transport via vectoral Co-A coupling)
   ATP [cytosol] + CoA [cytosol] + H+ [periplasm] + Tetradecanoate (n-C14:0) [periplasm] => AMP [cytosol] + H+ [cytosol] + Diphosphate [cytosol] + Tetradecanoyl-CoA (n-C14:0CoA) [cytosol]
   Genes: WP_006877058.1

64. Fatty-acid-CoA thioesterase (tetradecanoate), EC 3.1.2.2
   H2O + Tetradecanoyl-CoA (n-C14:0CoA) => CoA + H+ + Tetradecanoate (n-C14:0)  (cytosol)

65. Fatty-acid-CoA ligase (tetradecenoate transport via vectoral Co-A coupling)
   ATP [cytosol] + CoA [cytosol] + H+ [periplasm] + Tetradecenoate (n-C14:1) [periplasm] => AMP [cytosol] + H+ [cytosol] + Diphosphate [cytosol] + Tetradecenoyl-CoA (n-C14:1CoA) [cytosol]
   Genes: WP_006877058.1

66. Fatty-acid-CoA ligase (hexadecanoate transport via vectoral Co-A coupling)
   ATP [cytosol] + CoA [cytosol] + H+ [periplasm] + Hexadecanoate (n-C16:0) [periplasm] => AMP [cytosol] + H+ [cytosol] + Palmitoyl-CoA (n-C16:0CoA) [cytosol] + Diphosphate [cytosol]
   Genes: WP_006877058.1

67. Fatty-acid-CoA thioesterase (hexadecanoate), EC 3.1.2.22
   H2O + Palmitoyl-CoA (n-C16:0CoA) => CoA + H+ + Hexadecanoate (n-C16:0)  (cytosol)

68. Fatty-acid-CoA ligase (hexadecenoate transport via vectoral Co-A coupling)
   ATP [cytosol] + CoA [cytosol] + H+ [periplasm] + Hexadecenoate (n-C16:1) [periplasm] => AMP [cytosol] + H+ [cytosol] + Hexadecenoyl-CoA (n-C16:1CoA) [cytosol] + Diphosphate [cytosol]
   Genes: WP_006877058.1

69. Fatty-acid-CoA ligase (octadecanoate transport via vectoral Co-A coupling)
   ATP [cytosol] + CoA [cytosol] + H+ [periplasm] + Octadecanoate (n-C18:0) [periplasm] => AMP [cytosol] + H+ [cytosol] + Diphosphate [cytosol] + Stearoyl-CoA (n-C18:0CoA) [cytosol]
   Genes: WP_006877058.1

70. Fatty-acid-CoA ligase (octadecenoate transport via vectoral Co-A coupling)
   ATP [cytosol] + CoA [cytosol] + H+ [periplasm] + Octadecenoate (n-C18:1) [periplasm] => AMP [cytosol] + H+ [cytosol] + Octadecenoyl-CoA (n-C18:1CoA) [cytosol] + Diphosphate [cytosol]
   Genes: WP_006877058.1

71. Fatty-acid-CoA thioesterase (octadecenoate)
   H2O + Octadecenoyl-CoA (n-C18:1CoA) => CoA + H+ + Octadecenoate (n-C18:1)  (cytosol)

72. Fatty-acid-CoA ligase (hexanoate transport via vectoral Co-A coupling)
   ATP [cytosol] + CoA [cytosol] + H+ [periplasm] + Hexanoate (n-C6:0) [periplasm] => AMP [cytosol] + H+ [cytosol] + Hexanoyl-CoA (n-C6:0CoA) [cytosol] + Diphosphate [cytosol]
   Genes: WP_006877058.1

73. Fatty-acid-CoA thioesterase (hexanoate)
   H2O + Hexanoyl-CoA (n-C6:0CoA) => CoA + H+ + Hexanoate (n-C6:0)  (cytosol)

74. Fatty-acid-CoA ligase (octanoate transport via vectoral Co-A coupling)
   ATP [cytosol] + CoA [cytosol] + H+ [periplasm] + Octanoate (n-C8:0) [periplasm] => AMP [cytosol] + H+ [cytosol] + Octanoyl-CoA (n-C8:0CoA) [cytosol] + Diphosphate [cytosol]
   Genes: WP_006877058.1

75. Glucosamine-1-phosphate N-acetyltransferase, EC 2.3.1.157
   Acetyl-CoA + D-Glucosamine 1-phosphate => N-Acetyl-D-glucosamine 1-phosphate + CoA + H+  (cytosol)
   Genes: NQ528_RS05765 or WP_050751857.1

76. UDP-N-acetylglucosamine diphosphorylase, EC 2.7.7.23
   N-Acetyl-D-glucosamine 1-phosphate + H+ + UTP => Diphosphate + UDP-N-acetyl-D-glucosamine  (cytosol)
   Genes: NQ528_RS05765 or WP_050751857.1

77. UDP-N-acetylglucosamine 1-carboxyvinyltransferase, EC 2.5.1.7
   Phosphoenolpyruvate + UDP-N-acetyl-D-glucosamine => Phosphate + UDP-N-acetyl-3-O-(1-carboxyvinyl)-D-glucosamine  (cytosol)
   Genes: murA or murA

78. UDP-N-acetylenolpyruvoylglucosamine reductase, EC 1.3.1.98
   H+ + NADPH + UDP-N-acetyl-3-O-(1-carboxyvinyl)-D-glucosamine => NADP+ + UDP-N-acetylmuramate  (cytosol)
   Genes: murB

79. UDP-N-acetylmuramoyl-L-alanine synthetase, EC 6.3.2.8
   L-Alanine + ATP + UDP-N-acetylmuramate => ADP + H+ + Phosphate + UDP-N-acetylmuramoyl-L-alanine  (cytosol)
   Genes: murC

80. UDP-N-acetylmuramoyl-L-alanyl-D-glutamate synthetase, EC 6.3.2.9
   ATP + D-Glutamate + UDP-N-acetylmuramoyl-L-alanine => ADP + H+ + Phosphate + UDP-N-acetylmuramoyl-L-alanyl-D-glutamate  (cytosol)
   Genes: WP_006873461.1

81. UDP-N-acetylmuramoyl-L-alanyl-D-glutamyl-meso-2,6-diaminopimelate synthetase, EC 6.3.2.13
   Meso-2,6-Diaminoheptanedioate + ATP + UDP-N-acetylmuramoyl-L-alanyl-D-glutamate => ADP + H+ + Phosphate + UDP-N-acetylmuramoyl-L-alanyl-D-gamma-glutamyl-meso-2,6-diaminopimelate  (cytosol)
   Genes: NQ528_RS12975

82. Alpha-D-glucose cytidylyltransferase, EC 2.7.7.33
   CTP + D-Glucose 1-phosphate + H+ <=> Diphosphate + CDP-glucose  (cytosol)
   Genes: rfbF

83. CDP glucose 4 6 dehydratase, EC 4.2.1.45
   CDP-glucose => H2O + CDP-4-dehydro-6-deoxy-D-glucose  (cytosol)

84. CDP 4 dehydro 6 deoxyglucose reductase
   H+ + NADH + CDP-4-dehydro-6-deoxy-D-glucose => H2O + NAD+ + CDP-4-dehydro-3-6-dideoxy-D-glucose  (cytosol)

85. CDP abequose synthase
   H+ + NADH + CDP-4-dehydro-3-6-dideoxy-D-glucose => NAD+ + CDP-abequose  (cytosol)

86. Abequosyl transferase
   CDP-abequose + Undecaprenyl diphosphate galactose-rhamnose-mannose => CDP + H+ + Undecaprenyl diphosphate galactose-rhamnose-mannose-abequose  (cytosol)

87. O-antigen Acetyl-Transferase
   Acetyl-CoA + Undecaprenyl diphosphate galactose-rhamnose-mannose-abequose => CoA + Undecaprenyl diphosphate galactose-rhamnose-mannose-abequose-acetyl  (cytosol)

88. Glucose-1-phosphate thymidylyltransferase, EC 2.7.7.24
   DTTP + D-Glucose 1-phosphate + H+ => DTDPglucose + Diphosphate  (cytosol)
   Genes: rfbA or rfbF or WP_082189712.1

89. DTDPglucose 4,6-dehydratase, EC 4.2.1.46
   DTDPglucose => DTDP-4-dehydro-6-deoxy-D-glucose + H2O  (cytosol)
   Genes: rfbB or NQ528_RS02375 or NQ528_RS05700

90. DTDP-4-dehydrorhamnose 3,5-epimerase, EC 5.1.3.13
   DTDP-4-dehydro-6-deoxy-D-glucose => DTDP-4-dehydro-6-deoxy-L-mannose  (cytosol)
   Genes: rfbC

91. DTDP-4-dehydrorhamnose reductase, EC 1.1.1.133
   DTDP-4-dehydro-6-deoxy-L-mannose + H+ + NADPH => DTDP-L-rhamnose + NADP+  (cytosol)
   Genes: rfbD

92. Rhamnosyl transferase
   DTDP-L-rhamnose + Undecaprenyl diphosphate galactose => DTDP + H+ + Undecaprenyl diphosphate galactose-rhamnose  (cytosol)

93. Mannosyl transferase
   GDP-D-mannose + Undecaprenyl diphosphate galactose-rhamnose => GDP + H+ + Undecaprenyl diphosphate galactose-rhamnose-mannose  (cytosol)

94. UTP-glucose-1-phosphate uridylyltransferase (irreversible), EC 2.7.7.9
   D-Glucose 1-phosphate + H+ + UTP => Diphosphate + UDPglucose  (cytosol)
   Genes: galU

95. Glutamine-fructose-6-phosphate transaminase, EC 2.6.1.16
   D-Fructose 6-phosphate + L-Glutamine => D-Glucosamine 6-phosphate + L-Glutamate  (cytosol)
   Genes: NQ528_RS16570 or glmS

96. Phosphoglucosamine mutase, EC 5.4.2.10
   D-Glucosamine 1-phosphate <=> D-Glucosamine 6-phosphate  (cytosol)
   Genes: WP_006875184.1

97. Glutamate racemase, EC 5.1.1.3
   D-Glutamate <=> L-Glutamate  (cytosol)
   Genes: murI

98. Murein D,D-carboxypeptidase (murein5p3p) (periplasm), EC 3.4.16.4
   H2O + Two linked disacharide pentapeptide and tripeptide murein units (uncrosslinked, middle of chain) => D-Alanine + Two linked disacharide tetrapeptide and tripeptide murein units (uncrosslinked, middle of chain)  (extracellular space)
   Genes: NQ528_RS15720 or WP_006876577.1

99. Myo-inositol 1-phosphatase, EC 3.1.3.25
   H2O + 1D-myo-Inositol 1-phosphate => Myo-Inositol + Phosphate  (cytosol)
   Genes: NQ528_RS11185

100. Murein polymerizing transglycosylase
   2 Undecaprenyl-diphospho-N-acetylmuramoyl-(N-acetylglucosamine)-L-ala-D-glu-meso-2,6-diaminopimeloyl-D-ala-D-ala => 2 H+ + Two linked disacharide pentapeptide murein units (uncrosslinked, middle of chain) + 2 Undecaprenyl diphosphate  (extracellular space)
   Genes: NQ528_RS04780

101. Murein crosslinking transpeptidase 1A:(A2pm->D-ala) (periplasm)
   Two linked disacharide pentapeptide murein units (uncrosslinked, middle of chain) => D-Alanine + Two disacharide linked murein units, pentapeptide crosslinked tetrapeptide (A2pm->D-ala) (middle of chain)  (extracellular space)
   Genes: NQ528_RS04780

102. Murein D,D-carboxypeptidase (murein5px4p) (periplasm), EC 3.4.16.4
   H2O + Two disacharide linked murein units, pentapeptide crosslinked tetrapeptide (A2pm->D-ala) (middle of chain) => D-Alanine + Two disacharide linked murein units, tetrapeptide corsslinked tetrapeptide (A2pm->D-ala) (middle of chain)  (extracellular space)
   Genes: NQ528_RS15720 or WP_006876577.1

103. Murein crosslinking transpeptidase 1B:(A2pm->A2pm) (periplasm)
   Two linked disacharide pentapeptide murein units (uncrosslinked, middle of chain) => D-Alanyl-D-alanine + Two disacharide linked murein units, pentapeptide corsslinked tripeptide (A2pm->A2pm) (middle of chain)  (extracellular space)
   Genes: NQ528_RS04780

104. Murein D,D-carboxypeptidase (murein5p5p) (periplasm), EC 3.4.16.4
   H2O + Two linked disacharide pentapeptide murein units (uncrosslinked, middle of chain) => D-Alanine + Two linked disacharide pentapeptide and tetrapeptide murein units (uncrosslinked, middle of chain)  (extracellular space)
   Genes: NQ528_RS15720 or WP_006876577.1

105. Murein D,D-carboxypeptidase (murein5p4p) (periplasm), EC 3.4.16.4
   H2O + Two linked disacharide pentapeptide and tetrapeptide murein units (uncrosslinked, middle of chain) => D-Alanine + Two linked disacharide tetrapeptide murein units (uncrosslinked, middle of chain)  (extracellular space)
   Genes: NQ528_RS15720 or WP_006876577.1

106. Murein polymerizing transglycosylase 2 (three linked units)
   Two linked disacharide pentapeptide murein units (uncrosslinked, middle of chain) + Undecaprenyl-diphospho-N-acetylmuramoyl-(N-acetylglucosamine)-L-ala-D-glu-meso-2,6-diaminopimeloyl-D-ala-D-ala => H+ + Three linked disacharide pentapeptide murein units (uncrosslinked, middle of chain) + Undecaprenyl diphosphate  (extracellular space)
   Genes: NQ528_RS04780

107. Murein crosslinking transpeptidase 1A:(A2pm->D-ala) (periplasm)
   Three linked disacharide pentapeptide murein units (uncrosslinked, middle of chain) => 2 D-Alanine + Three disacharide linked murein units (pentapeptide crosslinked tetrapeptide (A2pm->D-ala) tetrapeptide corsslinked tetrapeptide (A2pm->D-ala)) (middle of chain)  (extracellular space)
   Genes: NQ528_RS04780

108. Murein D,D-carboxypeptidase (murein5px4px4p) (periplasm), EC 3.4.16.4
   H2O + Three disacharide linked murein units (pentapeptide crosslinked tetrapeptide (A2pm->D-ala) tetrapeptide corsslinked tetrapeptide (A2pm->D-ala)) (middle of chain) => D-Alanine + Three disacharide linked murein units (tetrapeptide crosslinked tetrapeptide (A2pm->D-ala) & tetrapeptide corsslinked tetrapeptide (A2pm->D-ala)) (middle of chain)  (extracellular space)
   Genes: NQ528_RS15720 or WP_006876577.1

109. Undecaprenyl-diphosphatase (periplasm)
   H2O + Undecaprenyl diphosphate => H+ + Phosphate + Undecaprenyl phosphate  (extracellular space)
   Genes: NQ528_RS02325

110. Undecaprenyl-diphosphatase
   H2O + Undecaprenyl diphosphate => H+ + Phosphate + Undecaprenyl phosphate  (cytosol)
   Genes: NQ528_RS02325

111. Undecaprenol-phosphate galactosephosphotransferase
   2 H+ + Undecaprenyl phosphate + UDPgalactose => UMP + Undecaprenyl diphosphate galactose  (cytosol)

Subsystem: Cell Envelope Biosynthesis